Pathway: Glycerophospholipid metabolism - Shewanella baltica BA175
KEGG pathway sbb00564
Organism: Shewanella baltica BA175 (Prokaryotes > Bacteria > other Gammaproteobacteria > Shewanella)
Projected from a reference pathway through KEGG orthologs, so not all of it need apply to this organism.
Class: Metabolism > Lipid metabolism

## Phosphatidylethanolamine (PE) biosynthesis, PA => PS => PE (module M00093, complete in this genome)
1) Phosphatidate => CDP-diacylglycerol. CTP + Phosphatidate <=> Diphosphate + CDP-diacylglycerol (R01799, EC 2.7.7.41). Catalysed by phosphatidate cytidylyltransferase: Sbal175_2878.
2) CDP-diacylglycerol => Phosphatidylserine. CDP-diacylglycerol + L-Serine <=> CMP + Phosphatidylserine (R01800, EC 2.7.8.8). Catalysed by CDP-diacylglycerol---serine O-phosphatidyltransferase: Sbal175_2139; CDP-diacylglycerol---serine O-phosphatidyltransferase: Sbal175_3243.
3) Phosphatidylserine => Phosphatidylethanolamine. Phosphatidylserine <=> Phosphatidylethanolamine + CO2 (R02055, EC 4.1.1.65). Catalysed by phosphatidylserine decarboxylase: Sbal175_3697.

## Further reactions
- 1,2-Diacyl-sn-glycerol => Phosphatidate. ATP + 1,2-Diacyl-sn-glycerol <=> ADP + Phosphatidate (R02240, EC 2.7.1.107). Catalysed by diacylglycerol kinase (ATP): Sbal175_2502.
- Phosphatidylcholine => 1-Acyl-sn-glycero-3-phosphocholine. Phosphatidylcholine + H2O <=> 1-Acyl-sn-glycero-3-phosphocholine + Fatty acid (R01315, EC 3.1.1.4). Catalysed by phospholipase A1/A2: Sbal175_0956.
- Phosphatidylcholine => 2-Acyl-sn-glycero-3-phosphocholine. Phosphatidylcholine + H2O <=> 2-Acyl-sn-glycero-3-phosphocholine + Fatty acid (R01316, EC 3.1.1.32). Catalysed by phospholipase A1/A2: Sbal175_0956.
- sn-Glycero-3-phosphocholine => sn-Glycerol 3-phosphate + Choline. sn-Glycero-3-phosphocholine + H2O <=> Choline + sn-Glycerol 3-phosphate (R01030, EC 3.1.4.46). Catalysed by glycerophosphoryl diester phosphodiesterase: Sbal175_0096, Sbal175_3568, Sbal175_3700.
- sn-Glycerol 3-phosphate <=> Glycerone phosphate. sn-Glycerol 3-phosphate + NAD+ <=> Glycerone phosphate + NADH + H+ (R00842, EC 1.1.1.94). Catalysed by glycerol-3-phosphate dehydrogenase (NAD(P)+): Sbal175_0050.
- 1-Acyl-sn-glycerol 3-phosphate => Phosphatidate. Phosphatidate + CoA <=> 1-Acyl-sn-glycerol 3-phosphate + Acyl-CoA (R02241, EC 2.3.1.51). Catalysed by 1-acyl-sn-glycerol-3-phosphate acyltransferase: Sbal175_3717.
- sn-Glycerol 3-phosphate <=> Glycerone phosphate. sn-Glycerol 3-phosphate + NADP+ <=> Glycerone phosphate + NADPH + H+ (R00844, EC 1.1.1.94). Catalysed by glycerol-3-phosphate dehydrogenase (NAD(P)+): Sbal175_0050.
- sn-Glycerol 3-phosphate <=> Glycerone phosphate. sn-Glycerol 3-phosphate + FAD <=> Glycerone phosphate + FADH2 (R00848, EC 1.1.5.3). Catalysed by glycerol-3-phosphate dehydrogenase: Sbal175_3403.
- sn-Glycerol 3-phosphate => 1-Acyl-sn-glycerol 3-phosphate. sn-Glycerol 3-phosphate + Acyl-CoA <=> 1-Acyl-sn-glycerol 3-phosphate + CoA (R00851, EC 2.3.1.15). Catalysed by glycerol-3-phosphate O-acyltransferase: Sbal175_4089.
- sn-Glycerol 3-phosphate => CDP-glycerol. CTP + sn-Glycerol 3-phosphate <=> Diphosphate + CDP-glycerol (R00856, EC 2.7.7.39). Catalysed by glycerol-3-phosphate cytidylyltransferase: Sbal175_0158.
- sn-Glycerol 3-phosphate => 1-Acyl-sn-glycerol 3-phosphate. Acyl phosphate + sn-Glycerol 3-phosphate <=> 1-Acyl-sn-glycerol 3-phosphate + Orthophosphate (R12241, EC 2.3.1.275). Catalysed by acyl phosphate:glycerol-3-phosphate acyltransferase: Sbal175_3134.
- Phosphatidylserine => 2-Acyl-sn-glycero-3-phosphoserine. Phosphatidylserine + H2O <=> 2-Acyl-sn-glycero-3-phosphoserine + Fatty acid (R04034, EC 3.1.1.32). Catalysed by phospholipase A1/A2: Sbal175_0956.
- Phosphatidylethanolamine => 1-Acyl-sn-glycero-3-phosphoethanolamine. Phosphatidylethanolamine + H2O <=> 1-Acyl-sn-glycero-3-phosphoethanolamine + Fatty acid (R02053, EC 3.1.1.4). Catalysed by phospholipase A1/A2: Sbal175_0956.
- sn-Glycero-3-phosphoethanolamine => Ethanolamine + sn-Glycerol 3-phosphate. sn-Glycero-3-phosphoethanolamine + H2O <=> Ethanolamine + sn-Glycerol 3-phosphate (R01470, EC 3.1.4.46). Catalysed by glycerophosphoryl diester phosphodiesterase: Sbal175_0096, Sbal175_3568, Sbal175_3700.
- Phosphatidylethanolamine => 2-Acyl-sn-glycero-3-phosphoethanolamine. Phosphatidylethanolamine + H2O <=> 2-Acyl-sn-glycero-3-phosphoethanolamine + Fatty acid (R02054, EC 3.1.1.32). Catalysed by phospholipase A1/A2: Sbal175_0956.
- CDP-diacylglycerol => Phosphatidylglycerophosphate. CDP-diacylglycerol + sn-Glycerol 3-phosphate <=> CMP + Phosphatidylglycerophosphate (R01801, EC 2.7.8.5). Catalysed by CDP-diacylglycerol---glycerol-3-phosphate 3-phosphatidyltransferase: Sbal175_1768.
- Phosphatidylglycerophosphate => Phosphatidylglycerol. Phosphatidylglycerophosphate + H2O <=> Phosphatidylglycerol + Orthophosphate (R02029, EC 3.1.3.27). Catalysed by phosphatidylglycerophosphatase A: Sbal175_1208; phosphatidylglycerophosphatase B: Sbal175_0390.

## Other genes on the map
- Sbal175_4283: Lysophospholipase [K01048; EC 3.1.1.5]

## Modules complete in this genome
- Phosphatidylethanolamine (PE) biosynthesis, PA => PS => PE (M00093)
